biotin-carboxyl carrier protein assembly in an organism or community that the file does not name
Subsystem of output_orthofinder_from_ec042 (PaulineGHG/aucomana), a genome-scale metabolic model of an organism or community that the file does not name. It holds 3 reactions and 5 genes.

reaction | equation | compartment | EC | gene rule | PMID
bifunctional protein [includes: biotin operon repressor; biotin-[acetyl-CoA-carboxylase] synthetase] | a [biotin carboxyl-carrier protein]-L-lysine + biotin + ATP → diphosphate + AMP + a [biotin carboxyl-carrier protein]-N6-biotinyl-L-lysine + H+ | cytosol | - | c4932 | -
biotin carboxylase (acetyl-CoA carboxylase subunit A) | a [biotin carboxyl-carrier-protein dimer]-N6-biotinyl-L-lysine + hydrogencarbonate + ATP → phosphate + a [carboxyl-carrier protein dimer]-N6-carboxybiotinyl-L-lysine + ADP + H+ | cytosol | - | c4012 | -
acetyl-coenzyme A carboxylase carboxyl transferase subunit alpha | acetyl-CoA + a [carboxyl-carrier protein dimer]-N6-carboxybiotinyl-L-lysine → malonyl-CoA + a [biotin carboxyl-carrier-protein dimer]-N6-biotinyl-L-lysine | cytosol | - | (c2864) or (c2861) or (c0223) or (c4012) | -

Genes: c4012, c4932, c2864, c2861, c0223